Biosynthesis of secondary metabolites - Chryseobacterium sp. POL2
KEGG pathway chrp01110
Organism: Chryseobacterium sp. POL2 (Prokaryotes > Bacteria > Bacteroidota > Chryseobacterium)
Genes are placed on KEGG's reference pathway by orthology. The organism may not use every step.
Only part of this genome's gene assignments is listed here.
Class: Pathway map

## Heme biosynthesis, plants and bacteria, glutamate => heme (module M00121, complete in this genome)
1. L-Glutamate <=> L-Glutamyl-tRNA(Glu). Reaction R05578.
2. L-Glutamyl-tRNA(Glu) <=> (S)-4-Amino-5-oxopentanoate. L-Glutamyl-tRNA(Glu) + NADPH + H+ <=> (S)-4-Amino-5-oxopentanoate + tRNA(Glu) + NADP+ (R04109, EC 1.2.1.70). Catalysed by glutamyl-tRNA reductase: hemA (G6R40_09420).
3. (S)-4-Amino-5-oxopentanoate <=> 5-Aminolevulinate. 5-Aminolevulinate <=> (S)-4-Amino-5-oxopentanoate (R02272, EC 5.4.3.8). Catalysed by glutamate-1-semialdehyde 2,1-aminomutase: hemL (G6R40_13135).
4. 5-Aminolevulinate <=> Porphobilinogen. 2 5-Aminolevulinate <=> Porphobilinogen + 2 H2O (R00036, EC 4.2.1.24). Catalysed by porphobilinogen synthase: hemB (G6R40_07065).
5. Porphobilinogen <=> Hydroxymethylbilane. 4 Porphobilinogen + H2O <=> Hydroxymethylbilane + 4 Ammonia (R00084, EC 2.5.1.61). Catalysed by hydroxymethylbilane synthase: hemC (G6R40_09425).
6. Hydroxymethylbilane <=> Uroporphyrinogen III. Hydroxymethylbilane <=> Uroporphyrinogen III + H2O (R03165, EC 4.2.1.75). Catalysed by uroporphyrinogen-III synthase: G6R40_09880.
7. Uroporphyrinogen III <=> Coproporphyrinogen III. Uroporphyrinogen III <=> Coproporphyrinogen III + 4 CO2 (R03197, EC 4.1.1.37). Catalysed by uroporphyrinogen decarboxylase: hemE (G6R40_09435).
8. Coproporphyrinogen III <=> Protoporphyrinogen IX. Coproporphyrinogen III + 2 S-Adenosyl-L-methionine <=> Protoporphyrinogen IX + 2 CO2 + 2 L-Methionine + 2 5'-Deoxyadenosine (R06895, EC 1.3.98.3). Catalysed by oxygen-independent coproporphyrinogen III oxidase: hemN (G6R40_14530).
9. Protoporphyrinogen IX => Protoporphyrin. Reaction R03222 or R09489 or R12605.
10. Protoporphyrin <=> Heme. Protoporphyrin + Fe2+ <=> Heme + 2 H+ (R00310, EC 4.98.1.1). Catalysed by protoporphyrin/coproporphyrin ferrochelatase: hemH (G6R40_11880).

## Glyoxylate cycle (module M00012, complete in this genome)
1. Acetyl-CoA + Oxaloacetate <=> Citrate. Reaction R00351.
2. Citrate <=> cis-Aconitate. Citrate <=> cis-Aconitate + H2O (R01325, EC 4.2.1.3). Catalysed by aconitate hydratase 2 / 2-methylisocitrate dehydratase: G6R40_11750.
3. cis-Aconitate <=> Isocitrate. Isocitrate <=> cis-Aconitate + H2O (R01900, EC 4.2.1.3). Catalysed by aconitate hydratase 2 / 2-methylisocitrate dehydratase: G6R40_11750.
4. Isocitrate <=> Glyoxylate. Isocitrate <=> Succinate + Glyoxylate (R00479, EC 4.1.3.1). Catalysed by isocitrate/methylisocitrate lyase: aceA (G6R40_05780).
5. Acetyl-CoA + Glyoxylate <=> (S)-Malate. (S)-Malate + CoA <=> Acetyl-CoA + H2O + Glyoxylate (R00472, EC 2.3.3.9). Catalysed by malate synthase: aceB (G6R40_05785).
6. (S)-Malate <=> Oxaloacetate. Reaction R00342.

## C10-C20 isoprenoid biosynthesis, bacteria (module M00364, complete in this genome)
1. Dimethylallyl diphosphate + Isopentenyl diphosphate <=> Geranyl diphosphate. Dimethylallyl diphosphate + Isopentenyl diphosphate <=> Diphosphate + Geranyl diphosphate (R01658, EC 2.5.1.1). Catalysed by geranylgeranyl diphosphate synthase, type II: G6R40_05170.
2. Geranyl diphosphate + Isopentenyl diphosphate <=> trans,trans-Farnesyl diphosphate. Geranyl diphosphate + Isopentenyl diphosphate <=> Diphosphate + trans,trans-Farnesyl diphosphate (R02003, EC 2.5.1.10). Catalysed by geranylgeranyl diphosphate synthase, type II: G6R40_05170.
3. trans,trans-Farnesyl diphosphate + Isopentenyl diphosphate <=> Geranylgeranyl diphosphate. trans,trans-Farnesyl diphosphate + Isopentenyl diphosphate <=> Diphosphate + Geranylgeranyl diphosphate (R02061, EC 2.5.1.29). Catalysed by geranylgeranyl diphosphate synthase, type II: G6R40_05170.

## dTDP-L-Rha biosynthesis, Glc-1P => dTDP-L-Rha (module M00793, complete in this genome)
1. D-Glucose 1-phosphate <=> dTDP-glucose. Reaction R02328.
2. dTDP-glucose <=> dTDP-4-oxo-6-deoxy-D-glucose. dTDP-glucose <=> dTDP-4-oxo-6-deoxy-D-glucose + H2O (R06513, EC 4.2.1.46). Catalysed by dTDP-glucose 4,6-dehydratase: rfbB (G6R40_11135).
3. dTDP-4-oxo-6-deoxy-D-glucose <=> dTDP-4-dehydro-beta-L-rhamnose (R06514, EC 5.1.3.13). Catalysed by dTDP-4-dehydrorhamnose 3,5-epimerase: rfbC (G6R40_05565).
4. dTDP-4-dehydro-beta-L-rhamnose <=> dTDP-L-rhamnose. dTDP-L-rhamnose + NADP+ <=> dTDP-4-dehydro-beta-L-rhamnose + NADPH + H+ (R02777, EC 1.1.1.133). Catalysed by dTDP-4-dehydrorhamnose reductase: rfbD (G6R40_11855).

## Pantothenate biosynthesis, valine/L-aspartate => pantothenate (module M00119, partly present)
1. L-Valine <=> 3-Methyl-2-oxobutanoic acid. Reaction R01214.
2. 3-Methyl-2-oxobutanoic acid <=> 2-Dehydropantoate. 5,10-Methylenetetrahydrofolate + 3-Methyl-2-oxobutanoic acid + H2O <=> Tetrahydrofolate + 2-Dehydropantoate (R01226, EC 2.1.2.11). Catalysed by 3-methyl-2-oxobutanoate hydroxymethyltransferase: panB (G6R40_11720).
3. 2-Dehydropantoate <=> (R)-Pantoate. Reaction R02472.
4. New starting compound: L-Aspartate <=> beta-Alanine. L-Aspartate <=> beta-Alanine + CO2 (R00489, EC 4.1.1.11). Catalysed by aspartate 1-decarboxylase: G6R40_08100.
5. (R)-Pantoate + beta-Alanine <=> Pantothenate. ATP + (R)-Pantoate + beta-Alanine <=> AMP + Diphosphate + Pantothenate (R02473, EC 6.3.2.1). Catalysed by pantoate--beta-alanine ligase: G6R40_07185.

## Further reactions
  15-cis-Phytoene <=> all-trans-Phytofluene. 15-cis-Phytoene + Acceptor <=> all-trans-Phytofluene + Reduced acceptor (R09692, EC 1.3.99.28, 1.3.99.29, 1.3.99.31). Catalysed by phytoene desaturase: crtI (G6R40_06655).
  all-trans-Phytofluene <=> all-trans-zeta-Carotene. all-trans-Phytofluene + Acceptor <=> all-trans-zeta-Carotene + Reduced acceptor (R04787, EC 1.3.99.28, 1.3.99.29, 1.3.99.31). Catalysed by phytoene desaturase: crtI.
  all-trans-zeta-Carotene <=> all-trans-Neurosporene. all-trans-zeta-Carotene + Reduced acceptor + Oxygen <=> all-trans-Neurosporene + 2 H2O + Acceptor (R04798, EC 1.3.99.26, 1.3.99.28, 1.3.99.31). Catalysed by phytoene desaturase: crtI.
  all-trans-Neurosporene <=> Lycopene. all-trans-Neurosporene + Reduced acceptor + Oxygen <=> Lycopene + Acceptor + 2 H2O (R04800, EC 1.3.99.26, 1.3.99.31). Catalysed by phytoene desaturase: crtI.
  Isopentenyl diphosphate <=> Dimethylallyl diphosphate (R01123, EC 5.3.3.2). Catalysed by isopentenyl-diphosphate Delta-isomerase: idi (G6R40_04905).
  Isochorismate <=> 2-Succinyl-5-enolpyruvyl-6-hydroxy-3-cyclohexene-1-carboxylate. Isochorismate + 2-Oxoglutarate <=> 2-Succinyl-5-enolpyruvyl-6-hydroxy-3-cyclohexene-1-carboxylate + CO2 (R08165, EC 2.2.1.9). Catalysed by 2-succinyl-5-enolpyruvyl-6-hydroxy-3-cyclohexene-1-carboxylate synthase: menD (G6R40_10400).
  Hydrogen peroxide <=> Oxygen. 2 Hydrogen peroxide <=> Oxygen + 2 H2O (R00009, EC 1.11.1.6). Catalysed by catalase: G6R40_06685.
  Glycine <=> Ammonia. Glycine + Tetrahydrofolate + NAD+ <=> 5,10-Methylenetetrahydrofolate + Ammonia + CO2 + NADH + H+ (R01221, EC 1.4.1.27). Catalysed by glycine cleavage system P protein (glycine dehydrogenase): gcvP (G6R40_01340); dihydrolipoyl dehydrogenase: lpdA (G6R40_00940), lpdA (G6R40_01615); glycine cleavage system T protein (aminomethyltransferase): gcvT (G6R40_01560); glycine cleavage system H protein: gcvH (G6R40_13495).
  GTP <=> 2,5-Diamino-6-(5-phospho-D-ribosylamino)pyrimidin-4(3H)-one. GTP + 4 H2O <=> Formate + 2,5-Diamino-6-(5-phospho-D-ribosylamino)pyrimidin-4(3H)-one + 2 Orthophosphate (R00425, EC 3.5.4.25). Catalysed by GTP cyclohydrolase II: ribA (G6R40_08890); 3,4-dihydroxy 2-butanone 4-phosphate synthase / GTP cyclohydrolase II: ribB (G6R40_06810).
  2,5-Diamino-6-(5-phospho-D-ribosylamino)pyrimidin-4(3H)-one <=> 5-Amino-6-(5'-phosphoribosylamino)uracil. 2,5-Diamino-6-(5-phospho-D-ribosylamino)pyrimidin-4(3H)-one + H2O <=> 5-Amino-6-(5'-phosphoribosylamino)uracil + Ammonia (R03459, EC 3.5.4.26). Catalysed by diaminohydroxyphosphoribosylaminopyrimidine deaminase / 5-amino-6-(5-phosphoribosylamino)uracil reductase: ribD (G6R40_13655).
  5-Amino-6-(5'-phosphoribosylamino)uracil <=> 5-Amino-6-(5'-phospho-D-ribitylamino)uracil. 5-Amino-6-(5'-phospho-D-ribitylamino)uracil + NADP+ <=> 5-Amino-6-(5'-phosphoribosylamino)uracil + NADPH + H+ (R03458, EC 1.1.1.193). Catalysed by diaminohydroxyphosphoribosylaminopyrimidine deaminase / 5-amino-6-(5-phosphoribosylamino)uracil reductase: ribD.
  D-Ribulose 5-phosphate <=> L-3,4-Dihydroxybutan-2-one 4-phosphate. D-Ribulose 5-phosphate <=> L-3,4-Dihydroxybutan-2-one 4-phosphate + Formate (R07281, EC 4.1.99.12). Catalysed by 3,4-dihydroxy 2-butanone 4-phosphate synthase / GTP cyclohydrolase II: ribB.
  1,4-Dihydroxy-2-naphthoate + all-trans-Polyprenyl diphosphate <=> Demethylmenaquinol. all-trans-Polyprenyl diphosphate + 1,4-Dihydroxy-2-naphthoate <=> Demethylmenaquinol + Diphosphate + CO2 (R10757, EC 2.5.1.74). Catalysed by 1,4-dihydroxy-2-naphthoate polyprenyltransferase: menA (G6R40_04255).
  Demethylmenaquinol <=> Menaquinol. Demethylmenaquinol + S-Adenosyl-L-methionine <=> Menaquinol + S-Adenosyl-L-homocysteine (R09736, EC 2.1.1.163). Catalysed by demethylmenaquinone methyltransferase / 2-methoxy-6-polyprenyl-1,4-benzoquinol methylase: ubiE (G6R40_04335).
  2-Methoxy-6-all-trans-polyprenyl-1,4-benzoquinol <=> 5-Methoxy-2-methyl-3-(all-trans-polyprenyl)benzene-1,4-diol. S-Adenosyl-L-methionine + 2-Methoxy-6-all-trans-polyprenyl-1,4-benzoquinol <=> S-Adenosyl-L-homocysteine + 5-Methoxy-2-methyl-3-(all-trans-polyprenyl)benzene-1,4-diol (R09737, EC 2.1.1.201). Catalysed by demethylmenaquinone methyltransferase / 2-methoxy-6-polyprenyl-1,4-benzoquinol methylase: ubiE.
  3,4-Dihydroxy-L-phenylalanine <=> 4,5-seco-Dopa. 3,4-Dihydroxy-L-phenylalanine + Oxygen <=> 4,5-seco-Dopa (R08836, EC 1.13.11.-). Catalysed by 4,5-DOPA dioxygenase extradiol: ygiD (G6R40_12555).
  D-Mannose 6-phosphate <=> D-Mannose 1-phosphate (R01818, EC 5.4.2.8). Catalysed by phosphomannomutase: glmM (G6R40_11550).
  D-Mannose 1-phosphate <=> GDP-mannose. GTP + D-Mannose 1-phosphate <=> Diphosphate + GDP-mannose (R00885, EC 2.7.7.13). Catalysed by mannose-1-phosphate guanylyltransferase: G6R40_10080.
  (2S,4S)-4-Hydroxy-2,3,4,5-tetrahydrodipicolinate <=> 2,3,4,5-Tetrahydrodipicolinate. 2,3,4,5-Tetrahydrodipicolinate + NAD+ + H2O <=> (2S,4S)-4-Hydroxy-2,3,4,5-tetrahydrodipicolinate + NADH + H+ (R04198, EC 1.17.1.8). Catalysed by 4-hydroxy-tetrahydrodipicolinate reductase: dapB (G6R40_13320).
  (2S,4S)-4-Hydroxy-2,3,4,5-tetrahydrodipicolinate <=> 2,3,4,5-Tetrahydrodipicolinate. 2,3,4,5-Tetrahydrodipicolinate + NADP+ + H2O <=> (2S,4S)-4-Hydroxy-2,3,4,5-tetrahydrodipicolinate + NADPH + H+ (R04199, EC 1.17.1.8). Catalysed by 4-hydroxy-tetrahydrodipicolinate reductase: dapB.
  meso-2,6-Diaminoheptanedioate <=> L-Lysine. meso-2,6-Diaminoheptanedioate <=> L-Lysine + CO2 (R00451, EC 4.1.1.20). Catalysed by diaminopimelate decarboxylase: lysA (G6R40_10470).
  2-Dehydro-3-deoxy-D-arabino-heptonate 7-phosphate <=> 3-Dehydroquinate. 2-Dehydro-3-deoxy-D-arabino-heptonate 7-phosphate <=> 3-Dehydroquinate + Orthophosphate (R03083, EC 4.2.3.4). Catalysed by 3-dehydroquinate synthase: aroB (G6R40_04760).
  3-Dehydroquinate <=> 3-Dehydroshikimate. 3-Dehydroquinate <=> 3-Dehydroshikimate + H2O (R03084, EC 4.2.1.10). Catalysed by 3-dehydroquinate dehydratase II: aroQ (G6R40_08760).
  5-O-(1-Carboxyvinyl)-3-phosphoshikimate <=> Chorismate. 5-O-(1-Carboxyvinyl)-3-phosphoshikimate <=> Chorismate + Orthophosphate (R01714, EC 4.2.3.5). Catalysed by chorismate synthase: aroC (G6R40_08980).
  L-Serine <=> O-Acetyl-L-serine. L-Serine + Acetyl-CoA <=> O-Acetyl-L-serine + CoA (R00586, EC 2.3.1.30). Catalysed by serine O-acetyltransferase: G6R40_11000.
  L-Glutamine <=> Carbamoyl phosphate. 2 ATP + L-Glutamine + HCO3- + H2O <=> 2 ADP + Orthophosphate + L-Glutamate + Carbamoyl phosphate (R00575, EC 6.3.5.5). Catalysed by carbamoyl-phosphate synthase large subunit: carB (G6R40_05000); carbamoyl-phosphate synthase small subunit: carA (G6R40_05010).
  N-(L-Arginino)succinate <=> L-Arginine. N-(L-Arginino)succinate <=> Fumarate + L-Arginine (R01086, EC 4.3.2.1). Catalysed by argininosuccinate lyase: argH (G6R40_05025).
  Prephenate <=> Phenylpyruvate. Prephenate <=> Phenylpyruvate + H2O + CO2 (R01373, EC 4.2.1.51). Catalysed by prephenate dehydratase: pheA (G6R40_04675).
  L-Arogenate <=> L-Phenylalanine. L-Arogenate <=> L-Phenylalanine + H2O + CO2 (R00691, EC 4.2.1.51). Catalysed by prephenate dehydratase: pheA.
  Acyl-carrier protein + Malonyl-CoA <=> Malonyl-[acyl-carrier protein]. Malonyl-CoA + Acyl-carrier protein <=> CoA + Malonyl-[acyl-carrier protein] (R01626, EC 2.3.1.39). Catalysed by [acyl-carrier-protein] S-malonyltransferase: fabD (G6R40_11200).
  Acetyl-CoA <=> Malonyl-CoA. ATP + Acetyl-CoA + HCO3- <=> ADP + Orthophosphate + Malonyl-CoA (R00742, EC 6.4.1.2). Catalysed by acetyl-CoA carboxylase, biotin carboxylase subunit: accC (G6R40_03080), accC (G6R40_12985); acetyl-CoA carboxylase biotin carboxyl carrier protein: accB (G6R40_12990).
  Acetate <=> Acetyl-CoA. ATP + Acetate + CoA <=> AMP + Diphosphate + Acetyl-CoA (R00235, EC 6.2.1.1). Catalysed by acetyl-CoA synthetase: acs (G6R40_05100).
  cis-beta-D-Glucosyl-2-hydroxycinnamate <=> cis-2-Hydroxycinnamate. cis-beta-D-Glucosyl-2-hydroxycinnamate + H2O <=> cis-2-Hydroxycinnamate + D-Glucose (R04998, EC 3.2.1.21). Catalysed by beta-glucosidase: G6R40_11610.
  Acetaldehyde <=> Acetate. Acetaldehyde + NADP+ + H2O <=> Acetate + NADPH + H+ (R00711, EC 1.2.1.-). Catalysed by aldehyde dehydrogenase: G6R40_06750.
  Malonyl-CoA <=> Dodecanoyl-[acyl-carrier protein]. Malonyl-CoA + Acetyl-CoA <=> Dodecanoyl-[acyl-carrier protein] (R11671). Catalysed by 3-oxoacyl-[acyl-carrier protein] reductase: fabG (G6R40_10340); [acyl-carrier-protein] S-malonyltransferase: fabD.
  Oxaloacetate <=> Phosphoenolpyruvate. ATP + Oxaloacetate <=> ADP + Phosphoenolpyruvate + CO2 (R00341, EC 4.1.1.49). Catalysed by phosphoenolpyruvate carboxykinase (ATP): pckA (G6R40_11210).
  Pyruvate <=> Phosphoenolpyruvate. ATP + Pyruvate <=> ADP + Phosphoenolpyruvate (R00200, EC 2.7.1.40). Catalysed by pyruvate kinase: pyk (G6R40_06980).
  Pyruvate <=> Acetyl-CoA. Pyruvate + CoA + NAD+ <=> Acetyl-CoA + CO2 + NADH + H+ (R00209, EC 1.2.1.104). Catalysed by pyruvate dehydrogenase E1 component subunit alpha: pdhA (G6R40_01270); dihydrolipoyl dehydrogenase: lpdA.
  Sinapyl alcohol <=> Syringyl lignin (R03919, EC 1.11.1.21). Catalysed by catalase-peroxidase: katG (G6R40_00890).
  Coniferyl alcohol <=> Guaiacyl lignin (R02596, EC 1.11.1.21). Catalysed by catalase-peroxidase: katG.
  4-Coumaryl alcohol <=> p-Hydroxyphenyl lignin (R04007, EC 1.11.1.21). Catalysed by catalase-peroxidase: katG.
  Dimethylallyl diphosphate <=> tRNA containing 6-isopentenyladenosine. Dimethylallyl diphosphate + tRNA adenine <=> Diphosphate + tRNA containing 6-isopentenyladenosine (R01122, EC 2.5.1.75). Catalysed by tRNA dimethylallyltransferase: miaA (G6R40_09160).
  2-Oxoglutarate <=> Succinyl-CoA. 2-Oxoglutarate + CoA + NAD+ <=> Succinyl-CoA + CO2 + NADH + H+ (R08549, EC 1.2.1.105). Catalysed by dihydrolipoyl dehydrogenase: lpdA; 2-oxoglutarate dehydrogenase E2 component (dihydrolipoamide succinyltransferase): G6R40_00860, odhB (G6R40_14175).
  N-Acetyl-L-glutamate <=> N-Acetyl-L-glutamate 5-phosphate. ATP + N-Acetyl-L-glutamate <=> ADP + N-Acetyl-L-glutamate 5-phosphate (R02649, EC 2.7.2.8). Catalysed by acetylglutamate kinase: argB (G6R40_05035).
  Uroporphyrinogen I <=> Coproporphyrinogen I. Uroporphyrinogen I <=> Coproporphyrinogen I + 4 CO2 (R04972, EC 4.1.1.37). Catalysed by uroporphyrinogen decarboxylase: hemE.
  O-Phospho-L-serine <=> 3-Phosphonooxypyruvate. O-Phospho-L-serine + 2-Oxoglutarate <=> 3-Phosphonooxypyruvate + L-Glutamate (R04173, EC 2.6.1.52). Catalysed by phosphoserine aminotransferase: serC (G6R40_14465).
  2-Phospho-D-glycerate <=> Phosphoenolpyruvate. 2-Phospho-D-glycerate <=> Phosphoenolpyruvate + H2O (R00658, EC 4.2.1.11). Catalysed by enolase 1/2/3: eno (G6R40_11235).
  Ammonia <=> L-Glutamine. L-Glutamine + H2O <=> L-Glutamate + Ammonia (R00256, EC 6.3.5.5). Catalysed by carbamoyl-phosphate synthase large subunit: carB; carbamoyl-phosphate synthase small subunit: carA.
  ADP <=> ATP. ATP + NDP <=> ADP + Nucleoside triphosphate (R00331, EC 2.7.4.6). Catalysed by nucleoside-diphosphate kinase: G6R40_14410.
  L-Ornithine <=> L-Glutamate 5-semialdehyde. L-Ornithine + 2-Oxoglutarate <=> L-Glutamate 5-semialdehyde + L-Glutamate (R00667, EC 2.6.1.13). Catalysed by ornithine--oxo-acid transaminase: rocD (G6R40_12980).
  sn-Glycerol 3-phosphate <=> Glycerone phosphate. sn-Glycerol 3-phosphate + NAD+ <=> Glycerone phosphate + NADH + H+ (R00842, EC 1.1.1.94). Catalysed by glycerol-3-phosphate dehydrogenase (NAD(P)+): G6R40_08025.
  sn-Glycerol 3-phosphate <=> Glycerone phosphate. sn-Glycerol 3-phosphate + NADP+ <=> Glycerone phosphate + NADPH + H+ (R00844, EC 1.1.1.94). Catalysed by glycerol-3-phosphate dehydrogenase (NAD(P)+): G6R40_08025.
  2-Polyprenyl-6-methoxy-1,4-benzoquinone <=> 2-Polyprenyl-3-methyl-6-methoxy-1,4-benzoquinone. 2-Polyprenyl-6-methoxy-1,4-benzoquinone + S-Adenosyl-L-methionine <=> 2-Polyprenyl-3-methyl-6-methoxy-1,4-benzoquinone + S-Adenosyl-L-homocysteine (R08774). Catalysed by demethylmenaquinone methyltransferase / 2-methoxy-6-polyprenyl-1,4-benzoquinol methylase: ubiE.
  D-Fructose 6-phosphate <=> D-Fructose 1,6-bisphosphate. ATP + D-Fructose 6-phosphate <=> ADP + D-Fructose 1,6-bisphosphate (R00756, EC 2.7.1.11). Catalysed by 6-phosphofructokinase 1: pfkA (G6R40_03815).
  D-Fructose 1,6-bisphosphate <=> Glycerone phosphate + D-Glyceraldehyde 3-phosphate (R01068, EC 4.1.2.13). Catalysed by fructose-bisphosphate aldolase, class II: fbaA (G6R40_10110).
  D-Glyceraldehyde 3-phosphate <=> Glycerone phosphate (R01015, EC 5.3.1.1). Catalysed by triosephosphate isomerase (TIM): G6R40_14265.
  D-Glyceraldehyde 3-phosphate <=> 3-Phospho-D-glyceroyl phosphate. D-Glyceraldehyde 3-phosphate + Orthophosphate + NAD+ <=> 3-Phospho-D-glyceroyl phosphate + NADH + H+ (R01061, EC 1.2.1.12). Catalysed by glyceraldehyde 3-phosphate dehydrogenase (phosphorylating): gap (G6R40_03820).
  D-Glyceraldehyde 3-phosphate + D-Fructose 6-phosphate <=> D-Erythrose 4-phosphate + D-Xylulose 5-phosphate. D-Fructose 6-phosphate + D-Glyceraldehyde 3-phosphate <=> D-Erythrose 4-phosphate + D-Xylulose 5-phosphate (R01067, EC 2.2.1.1). Catalysed by transketolase: G6R40_13155.
  D-Glyceraldehyde 3-phosphate + Sedoheptulose 7-phosphate <=> D-Xylulose 5-phosphate + D-Ribose 5-phosphate. Sedoheptulose 7-phosphate + D-Glyceraldehyde 3-phosphate <=> D-Ribose 5-phosphate + D-Xylulose 5-phosphate (R01641, EC 2.2.1.1). Catalysed by transketolase: G6R40_13155.
  D-Ribose 5-phosphate <=> D-Ribulose 5-phosphate (R01056, EC 5.3.1.6). Catalysed by ribose 5-phosphate isomerase B: rpiB (G6R40_10290).
  D-Glyceraldehyde 3-phosphate + Sedoheptulose 7-phosphate <=> D-Erythrose 4-phosphate + D-Fructose 6-phosphate. Sedoheptulose 7-phosphate + D-Glyceraldehyde 3-phosphate <=> D-Erythrose 4-phosphate + D-Fructose 6-phosphate (R08575, EC 2.2.1.2). Catalysed by transaldolase: fsa (G6R40_00360).
  D-Fructose 6-phosphate <=> D-Fructose 1,6-bisphosphate. D-Fructose 1,6-bisphosphate + H2O <=> D-Fructose 6-phosphate + Orthophosphate (R00762, EC 3.1.3.11). Catalysed by fructose-1,6-bisphosphatase I: fbp (G6R40_06475).
  2-Oxoadipate <=> Glutaryl-CoA. 2-Oxoadipate + CoA + NAD+ <=> Glutaryl-CoA + CO2 + NADH + H+ (R01933, EC 1.2.1.-). Catalysed by dihydrolipoyl dehydrogenase: lpdA; 2-oxoglutarate dehydrogenase E2 component (dihydrolipoamide succinyltransferase): G6R40_00860, odhB.
  Chlortetracycline <=> 11a-Hydroxy-7-chlortetracycline. Chlortetracycline + NADPH + H+ + Oxygen <=> 11a-Hydroxy-7-chlortetracycline + NADP+ + H2O (R11526, EC 1.14.13.231). Catalysed by tetracycline 11a-monooxygenase, tetracycline resistance protein: tet(X) (G6R40_07685).
  (S)-Malate <=> Oxaloacetate. (S)-Malate + Quinone <=> Oxaloacetate + Hydroquinone (R00361, EC 1.1.5.4). Catalysed by malate dehydrogenase (quinone): mqo (G6R40_12755).
  (S)-Malate <=> Fumarate. (S)-Malate <=> Fumarate + H2O (R01082, EC 4.2.1.2). Catalysed by fumarate hydratase, class II: fumC (G6R40_10580).
  alpha-D-Glucose 6-phosphate <=> beta-D-Glucose 6-phosphate (R02739, EC 5.3.1.9). Catalysed by glucose-6-phosphate isomerase: pgi (G6R40_10950).
  alpha-D-Glucose 6-phosphate <=> beta-D-Fructose 6-phosphate (R02740, EC 5.3.1.9). Catalysed by glucose-6-phosphate isomerase: pgi.
  alpha-D-Glucose 6-phosphate <=> D-Fructose 6-phosphate (R13199, EC 5.3.1.9). Catalysed by glucose-6-phosphate isomerase: pgi.
  D-Glucose 6-phosphate <=> D-Fructose 6-phosphate (R00771, EC 5.3.1.9). Catalysed by glucose-6-phosphate isomerase: pgi.
  Succinate <=> Succinyl-CoA. ATP + Succinate + CoA <=> ADP + Orthophosphate + Succinyl-CoA (R00405, EC 6.2.1.5). Catalysed by succinyl-CoA synthetase alpha subunit: sucD (G6R40_14875); succinyl-CoA synthetase beta subunit: sucC (G6R40_12520).
  Penicillin <=> Penicilloic acid. Penicillin + H2O <=> Penicilloic acid (R06363, EC 3.5.2.6). Catalysed by beta-lactamase class A: bla (G6R40_01760).
  Fe-coproporphyrin III <=> Coproporphyrin III. Fe-coproporphyrin III + 2 H+ <=> Coproporphyrin III + Fe2+ (R11329, EC 4.99.1.9). Catalysed by protoporphyrin/coproporphyrin ferrochelatase: hemH.
  Aminofructose 6-phosphate <=> Iminoerythrose 4-phosphate. Aminofructose 6-phosphate + D-Ribose 5-phosphate <=> Iminoerythrose 4-phosphate + Sedoheptulose 7-phosphate (R06590, EC 2.2.1.1). Catalysed by transketolase: G6R40_13155.
  IMP <=> 1-(5'-Phosphoribosyl)-5-formamido-4-imidazolecarboxamide. IMP + H2O <=> 1-(5'-Phosphoribosyl)-5-formamido-4-imidazolecarboxamide (R01127, EC 3.5.4.10). Catalysed by phosphoribosylaminoimidazolecarboxamide formyltransferase / IMP cyclohydrolase: purH (G6R40_01735).
  IMP <=> Xanthosine 5'-phosphate. IMP + NAD+ + H2O <=> Xanthosine 5'-phosphate + NADH + H+ (R01130, EC 1.1.1.205). Catalysed by IMP dehydrogenase: guaB (G6R40_11905).
  Xanthosine 5'-phosphate <=> Xanthosine. Xanthosine 5'-phosphate + H2O <=> Xanthosine + Orthophosphate (R02719, EC 3.1.3.5). Catalysed by 5'/3'-nucleotidase: surE (G6R40_10365).
  L-Asparagine <=> L-Aspartate. L-Asparagine + H2O <=> L-Aspartate + Ammonia (R00485, EC 3.5.1.1). Catalysed by L-asparaginase / beta-aspartyl-peptidase: G6R40_05860, G6R40_13530.
  L-Asparagine <=> L-Aspartate. ATP + L-Aspartate + L-Glutamine + H2O <=> AMP + Diphosphate + L-Asparagine + L-Glutamate (R00578, EC 6.3.5.4). Catalysed by asparagine synthase (glutamine-hydrolysing): asnB (G6R40_13190).
  N-Acetylornithine <=> N-Acetyl-L-glutamate 5-semialdehyde. N-Acetylornithine + 2-Oxoglutarate <=> N-Acetyl-L-glutamate 5-semialdehyde + L-Glutamate (R02283, EC 2.6.1.11). Catalysed by acetylornithine/N-succinyldiaminopimelate aminotransferase: G6R40_06135.
  Prunasin <=> Mandelonitrile. Prunasin + H2O <=> Mandelonitrile + D-Glucose (R02558, EC 3.2.1.21). Catalysed by beta-glucosidase: G6R40_11610.
  Prunasin <=> Amygdalin. Prunasin + D-Glucose <=> Amygdalin + H2O (R02985, EC 3.2.1.21). Catalysed by beta-glucosidase: G6R40_11610.
  5-Phosphoribosylamine <=> 5'-Phosphoribosylglycinamide. ATP + 5-Phosphoribosylamine + Glycine <=> ADP + Orthophosphate + 5'-Phosphoribosylglycinamide (R04144, EC 6.3.4.13). Catalysed by phosphoribosylamine---glycine ligase: purD (G6R40_01540).
  5'-Phosphoribosylglycinamide <=> 5'-Phosphoribosyl-N-formylglycinamide. 10-Formyltetrahydrofolate + 5'-Phosphoribosylglycinamide <=> Tetrahydrofolate + 5'-Phosphoribosyl-N-formylglycinamide (R04325, EC 2.1.2.2). Catalysed by phosphoribosylglycinamide formyltransferase 1: purN (G6R40_01730).
  Aminoimidazole ribotide <=> 5-Carboxyamino-1-(5-phospho-D-ribosyl)imidazole. ATP + Aminoimidazole ribotide + HCO3- <=> ADP + Orthophosphate + 5-Carboxyamino-1-(5-phospho-D-ribosyl)imidazole (R07404, EC 6.3.4.18). Catalysed by 5-(carboxyamino)imidazole ribonucleotide synthase: G6R40_00460.
  5-Carboxyamino-1-(5-phospho-D-ribosyl)imidazole <=> 1-(5-Phospho-D-ribosyl)-5-amino-4-imidazolecarboxylate (R07405, EC 5.4.99.18). Catalysed by 5-(carboxyamino)imidazole ribonucleotide mutase: purE (G6R40_00535).
  1-(5'-Phosphoribosyl)-5-amino-4-(N-succinocarboxamide)-imidazole <=> 1-(5'-Phosphoribosyl)-5-amino-4-imidazolecarboxamide. 1-(5'-Phosphoribosyl)-5-amino-4-(N-succinocarboxamide)-imidazole <=> Fumarate + 1-(5'-Phosphoribosyl)-5-amino-4-imidazolecarboxamide (R04559, EC 4.3.2.2). Catalysed by adenylosuccinate lyase: G6R40_14155.
  1-(5'-Phosphoribosyl)-5-amino-4-imidazolecarboxamide <=> 1-(5'-Phosphoribosyl)-5-formamido-4-imidazolecarboxamide. 10-Formyltetrahydrofolate + 1-(5'-Phosphoribosyl)-5-amino-4-imidazolecarboxamide <=> Tetrahydrofolate + 1-(5'-Phosphoribosyl)-5-formamido-4-imidazolecarboxamide (R04560, EC 2.1.2.3). Catalysed by phosphoribosylaminoimidazolecarboxamide formyltransferase / IMP cyclohydrolase: purH.
  2-Octaprenyl-6-methoxy-1,4-benzoquinone <=> 2-Octaprenyl-3-methyl-6-methoxy-1,4-benzoquinone. 2-Octaprenyl-6-methoxy-1,4-benzoquinone + S-Adenosyl-L-methionine <=> 2-Octaprenyl-3-methyl-6-methoxy-1,4-benzoquinone + S-Adenosyl-L-homocysteine (R04990). Catalysed by demethylmenaquinone methyltransferase / 2-methoxy-6-polyprenyl-1,4-benzoquinol methylase: ubiE.
  D-Fructose <=> D-Fructose 6-phosphate. ATP + D-Fructose <=> ADP + D-Fructose 6-phosphate (R00760, EC 2.7.1.4). Catalysed by fructokinase: G6R40_12630.
  Enzyme N6-(dihydrolipoyl)lysine + NAD+ <=> Enzyme N6-(lipoyl)lysine + NADH + H+ (R07618, EC 1.8.1.4). Catalysed by dihydrolipoyl dehydrogenase: lpdA.

## Modules complete in this genome
  C10-C20 isoprenoid biosynthesis, bacteria (M00364)
  Glyoxylate cycle (M00012)
  Heme biosynthesis, plants and bacteria, glutamate => heme (M00121)
  dTDP-L-Rha biosynthesis, Glc-1P => dTDP-L-Rha (M00793)
